A KEGG organism pathway
Organism: Streptococcus pneumoniae ATCC 700669 (serotype 23F ST81 lineage) (Prokaryotes > Bacteria > Bacilli > Streptococcus)
Projected from a reference pathway through KEGG orthologs, so not all of it need apply to this organism.

[Genes]
* secY (SPN23F02190): preprotein translocase SecY subunit [K03076]
* SPN23F17720: putative preprotein translocase SecY subunit-like protein [K03076]
* SPN23F20300: putative preprotein translocase SecE subunit [K03073]
* secG (SPN23F08980): putative protein-export membrane protein [K03075]
* SPN23F03000: putative membrane protein [K03210]
* SPN23F20500: putative exported protein [K03210]
* SPN23F19960: membrane protein OxaA 2 precursor [K03217]
* SPN23F20630: membrane protein OxaA 1 precursor [K03217]
* secA (SPN23F17010): putative preprotein SecA subunit [K03070; EC 7.4.2.8]
* SPN23F17680: preprotein translocase SecA subunit-like protein [K03070; EC 7.4.2.8]
* ffh (SPN23F11820): signal recognition particle protein [K03106; EC 3.6.5.4]
* ftsY (SPN23F11390): putative signal recognition particle 54 FtsY [K03110]
* spi (SPN23F03790): putative signal peptidase I [K03100; EC 3.4.21.89]
* lspA (SPN23F08510): lipoprotein signal peptidase [K03101; EC 3.4.23.36]

This pathway is Protein export - Streptococcus pneumoniae ATCC 700669 (serotype 23F ST81 lineage).
KEGG pathway sne03060
Class: Genetic Information Processing > Folding, sorting and degradation
